A KEGG organism pathway
Organism: Staphylococcus aureus subsp. aureus ST228/15532 (MRSA) (Prokaryotes > Bacteria > Bacilli > Staphylococcus)
Genes are placed on KEGG's reference pathway by orthology. The organism may not use every step.

Reaction sequence 1:
(1) L-Histidine <=> D-Histidine (R12313, EC 5.1.1.24). Catalysed by histidine racemase: SAI3T3_1018400.
(2) D-Histidine => (2S)-2-Amino-4-{[(1R)-1-carboxy-2-(1H-imidazol-4-yl)ethyl]amino}butanoate. S-Adenosyl-L-methionine + D-Histidine <=> (2S)-2-Amino-4-{[(1R)-1-carboxy-2-(1H-imidazol-4-yl)ethyl]amino}butanoate + 5'-Methylthioadenosine (R12341, EC 2.5.1.152). Catalysed by histidine 2-aminobutanoyltransferase: SAI3T3_1018390.
(3) (2S)-2-Amino-4-{[(1R)-1-carboxy-2-(1H-imidazol-4-yl)ethyl]amino}butanoate => Staphylopine. Staphylopine + NADP+ + H2O <=> (2S)-2-Amino-4-{[(1R)-1-carboxy-2-(1H-imidazol-4-yl)ethyl]amino}butanoate + Pyruvate + NADPH + H+ (R12237, EC 1.5.1.52). Catalysed by staphylopine/pseudopaline/yersinopine dehydrogenase: SAI3T3_1018380.

Further reactions:
- D-Ornithine <=> 5-Amino-2-oxopentanoic acid. D-Ornithine + 2-Oxo acid <=> 5-Amino-2-oxopentanoic acid + D-Amino acid (R02459, EC 2.6.1.21). Catalysed by D-alanine transaminase: SAI3T3_1012850.
- D-Arginine <=> 5-Guanidino-2-oxopentanoate. D-Arginine + 2-Oxo acid <=> 5-Guanidino-2-oxopentanoate + D-Amino acid (R02924, EC 2.6.1.21). Catalysed by D-alanine transaminase: SAI3T3_1012850.
- L-Alanine <=> D-Alanine (R00401, EC 5.1.1.1). Catalysed by alanine racemase: alr1 (SAI3T3_1010130), alr (SAI3T3_1015240).
- D-Alanine <=> Pyruvate. D-Alanine + 2-Oxoglutarate <=> Pyruvate + D-Glutamate (R01148, EC 2.6.1.21). Catalysed by D-alanine transaminase: SAI3T3_1012850.
- D-Alanine => D-Alanyl-D-alanine. ATP + 2 D-Alanine <=> ADP + Orthophosphate + D-Alanyl-D-alanine (R01150, EC 6.3.2.4). Catalysed by D-alanine-D-alanine ligase: ddl (SAI3T3_1015360).
- D-Alanine <=> Pyruvate. D-Amino acid + Pyruvate <=> 2-Oxo acid + D-Alanine (R01344, EC 2.6.1.21). Catalysed by D-alanine transaminase: SAI3T3_1012850.
- D-Alanine => O-D-Alanyl-poly(ribitol phosphate). ATP + D-Alanine + Poly(ribitol phosphate) <=> AMP + Diphosphate + O-D-Alanyl-poly(ribitol phosphate) (R02718, EC 6.1.1.13). Catalysed by D-alanine--poly(phosphoribitol) ligase subunit 1: dltA (SAI3T3_1006550).
- D-Glutamine => D-Glutamate. D-Glutamine + H2O <=> D-Glutamate + Ammonia (R01579, EC 3.5.1.2). Catalysed by phosphoribosylformylglycinamidine synthase subunit PurQ / glutaminase: purQ (SAI3T3_1007570).
- D-Glutamate => UDP-N-acetylmuramoyl-L-alanyl-D-glutamate. ATP + UDP-N-acetylmuramoyl-L-alanine + D-Glutamate <=> ADP + Orthophosphate + UDP-N-acetylmuramoyl-L-alanyl-D-glutamate (R02783, EC 6.3.2.9). Catalysed by UDP-N-acetylmuramoylalanine--D-glutamate ligase: murD (SAI3T3_1008400).
- L-Glutamate <=> D-Glutamate (R00260, EC 5.1.1.3). Catalysed by glutamate racemase: murI (SAI3T3_1008200).
- L-Ornithine <=> D-Ornithine (R00672, EC 5.1.1.12). Catalysed by ornithine racemase: SAI3T3_1016200.
- D-Phenylalanine <=> Phenylpyruvate. D-Phenylalanine + 2-Oxoglutarate <=> Phenylpyruvate + D-Glutamate (R01582, EC 2.6.1.21). Catalysed by D-alanine transaminase: SAI3T3_1012850.
- meso-2,6-Diaminoheptanedioate => L-Lysine. meso-2,6-Diaminoheptanedioate <=> L-Lysine + CO2 (R00451, EC 4.1.1.20). Catalysed by diaminopimelate decarboxylase: lysA (SAI3T3_1010140).
- D-Lysine => 6-Amino-2-oxohexanoate. D-Lysine + 2-Oxo acid <=> 6-Amino-2-oxohexanoate + D-Amino acid (R02851, EC 2.6.1.21). Catalysed by D-alanine transaminase: SAI3T3_1012850.
- Pseudopaline + NADP+ + H2O <=> N-[(3S)-3-Amino-3-carboxypropyl]-L-histidine + 2-Oxoglutarate + NADPH + H+ (R13703). Catalysed by staphylopine/pseudopaline/yersinopine dehydrogenase: SAI3T3_1018380.

This pathway is D-Amino acid metabolism - Staphylococcus aureus subsp. aureus ST228/15532 (MRSA).
KEGG pathway sauk00470
Class: Metabolism > Metabolism of other amino acids

Modules complete in this genome:
- Staphylopine biosynthesis, L-histidine => staphylopine (M00949)
